Pyruvate Decarboxylation to Acetyl-CoA (PW353424)

Organism: Escherichia coli O157:H7 str. EC4115
Category: Metabolic
Propagated by homology from PW002083

Description:
The multi-enzyme complex catalyze three reactions that constitute a cycle, which is an essential source of acetyl-CoA. Pyruvate dehydrogenase E1 and dihydrolipoyllysine-residue acetyltransferase catalyzes pyruvic acid to acetyl-CoA and CO2. Acetyl-CoA is required for the TCA cycle. Lipoamide dehydrogenase reduces NAD+ to NADH.